One subsystem of GEM-MIT1002_DRAM_SEED_model (C-CoMP-STC/GEM-mit1002), a genome-scale metabolic model of Alteromonas macleodii: 10 reactions and 6 genes.
The model file names no subsystems; reactions are grouped by the subsystem or pathway that their identifiers have in BiGG, VMH, KEGG or MetaCyc, so a group may be only a fragment of its pathway.

- D-Ribulose5-phosphate → Formate + H+ + 3-4-dihydroxy-2-butanone4-phosphate in the cytosol_0. D ribulose 5 phosphate formate lyase L 3 4 dihydroxybutan 2 one 4 phosphate forming (EC 4.1.99.12), encoded by MIT1002_02698.
- 4--1-D-Ribitylamino-5-aminouracil + 3-4-dihydroxy-2-butanone4-phosphate → 2 H2O + Phosphate + H+ + 6-7-Dimethyl-8--1-D-ribityllumazine in the cytosol_0. 5 amino 6 D ribitylaminouracil butanedionetransferase (EC 2.5.1.78), encoded by MIT1002_02697.
- H+ + 2 6-7-Dimethyl-8--1-D-ribityllumazine → Riboflavin + 4--1-D-Ribitylamino-5-aminouracil in the cytosol_0. 6 7 Dimethyl 8 1 D ribityllumazine 6 7 dimethyl 8 1 D ribityllumazine 2 3 butanediyltransferase (EC 2.5.1.9), encoded by MIT1002_02699.
- ATP + Riboflavin ⇌ ADP + FMN + H+ in the cytosol_0. ATP:riboflavin 5'-phosphotransferase (EC 2.7.1.26), encoded by MIT1002_02743.
- ATP + FMN → PPi + FAD in the cytosol_0. ATP:FMN adenylyltransferase (EC 2.7.7.2), encoded by MIT1002_02743.
- H2O + FMN → Phosphate + Riboflavin in the cytosol_0. Riboflavin-5-phosphate phosphohydrolase (acid optimum) (EC 3.1.3.-, 3.1.3.102, 3.1.3.2), encoded by MIT1002_00156.
- 3 H2O + GTP → PPi + Formate + 3 H+ + 2,5-Diamino-6-(5'-phosphoribosylamino)-4-pyrimidineone in the cytosol_0. GTP 7 8 8 9 dihydrolase diphosphate forming (EC 3.5.4.25), encoded by MIT1002_02698.
- H2O + H+ + 2,5-Diamino-6-(5'-phosphoribosylamino)-4-pyrimidineone → NH3 + 5-Amino-6--5-phosphoribosylaminouracil in the cytosol_0. 2 5 Diamino 6 hydroxy 4 5 phosphoribosylamino pyrimidine 2 aminohydrolase (EC 3.5.4.26), encoded by MIT1002_02700.
- NADP + 5-Amino-6--5-phosphoribitylaminouracil ⇌ NADPH + H+ + 5-Amino-6--5-phosphoribosylaminouracil in the cytosol_0. 5-amino-6-(5-phosphoribitylamino)uracil:NADP+ 1'-oxidoreductase (EC 1.1.1.193), encoded by MIT1002_02700.
- H2O + 5-Amino-6--5-phosphoribitylaminouracil → Phosphate + 4--1-D-Ribitylamino-5-aminouracil in the cytosol_0. pyrimidine phosphatase (EC 3.1.3.-, 3.1.3.104), encoded by MIT1002_00156.

Subsystem: Riboflavin metabolism